NAD metabolism in Lactobacillus paracasei subsp paracasei Lpp225
Subsystem of AGORA2 Lactobacillus paracasei subsp paracasei Lpp225, a genome-scale metabolic model of Lactobacillus paracasei subsp paracasei Lpp225, version 2.01. It holds 11 reactions and 12 genes.
Reactions are grouped by the subsystem they have in other AGORA2 strains.

1. NAD Kinase (NADK), EC 2.7.1.23
   ATP + NAD+ → ADP + H+ + NADP+  (cytoplasm)
   Genes: LPP225_RS05480
   Rhea 18632; KEGG R00104; MetaNetX MNXR101882

2. NAD kinase (dTTP) (NADK2), EC 2.7.1.23
   dTTP + NAD+ → dTDP + H+ + NADP+  (cytoplasm)
   Genes: LPP225_RS05480
   MetaNetX MNXR94325

3. nicotinamide-nucleotide adenylyltransferase (NMNAT), EC 2.7.7.1, 2.7.7.18
   ATP + H+ + NMN → NAD+ + Diphosphate  (cytoplasm)
   Genes: LPP225_RS10445
   Rhea 21363; KEGG R00137; MetaNetX MNXR95841

4. NMN phosphatase (NMNPH), EC 3.1.3.2
   ADP + H+ + NMN → ATP + N-Ribosylnicotinamide  (cytoplasm)
   Genes: LPP225_RS02645
   MetaNetX MNXR4644

5. Purine-Nucleoside Phosphorylase (PNP), EC 2.4.2.-, 2.4.2.1
   phosphate + N-Ribosylnicotinamide ⇌ H+ + Nicotinamide + alpha-D-Ribose 1-phosphate  (cytoplasm)
   Genes: LPP225_RS02875 or WP_003563103.1
   KEGG R02294; MetaNetX MNXR103048

6. nicotinamidase (NNAM), EC 3.5.1.19
   H2O + Nicotinamide → Nicotinate + Ammonium  (cytoplasm)
   Genes: LPP225_RS05740
   MetaNetX MNXR83458

7. NAPRTase (NAPRT), EC 2.4.2.11
   H+ + Nicotinate + 5-Phospho-alpha-D-ribose 1-diphosphate → Nicotinate D-ribonucleotide + Diphosphate  (cytoplasm)
   Genes: LPP225_RS01285 or WP_032799975.1 or LPP225_RS05745 or WP_003660548.1
   MetaNetX MNXR101910

8. Nicotinate-Nucleotide Adenylyltransferase (NNATr), EC 2.7.7.1, 2.7.7.18
   ATP + H+ + Nicotinate D-ribonucleotide → Deamino-NAD+ + Diphosphate  (cytoplasm)
   Genes: 1256225.3.693_4.peg
   Rhea 22863; KEGG R03005; MetaNetX MNXR101978

9. NAD synthase (nh3) (NADS1), EC 6.3.1.5, 6.3.5.1
   ATP + Deamino-NAD+ + Ammonium → AMP + H+ + NAD+ + Diphosphate  (cytoplasm)
   Genes: 1256225.3.2770.peg
   Rhea 21191; KEGG R00189; MetaNetX MNXR101897

10. Nicotinate-nucleotide dimethylbenzimidazole phosphoribosyltransferase (NNDMBRT), EC 2.4.2.21
   5,6-Dimethylbenzimidazole + Nicotinate D-ribonucleotide → N1-(5-Phospho-alpha-D-ribosyl)-5,6-dimethylbenzimidazole + H+ + Nicotinate  (cytoplasm)
   MetaNetX MNXR3837

11. nucleotide phosphatase (NP1_r), EC 2.4.2.1
   H+ + Nicotinate + alpha-D-Ribose 1-phosphate ⇌ Nicotinate D-ribonucleoside + phosphate  (cytoplasm)
   Genes: LPP225_RS02875 or WP_003563103.1
   MetaNetX MNXR3856

Genes: LPP225_RS05480, 1256225.3.2770.peg, LPP225_RS01285, WP_032799975.1, LPP225_RS05745, WP_003660548.1, LPP225_RS10445, LPP225_RS02645, LPP225_RS05740, 1256225.3.693_4.peg, LPP225_RS02875, WP_003563103.1